# Cardiolipin Biosynthesis CL(i-12:0/i-17:0/i-22:0/a-25:0) (SMP0052970, PW053878)

Organism: Homo sapiens
Category: Disease

## Summary
Cardiolipin (CL) is an important component of the inner mitochondrial membrane where it constitutes about 20% of the total lipid composition. It is essential for the optimal function of numerous enzymes that are involved in mitochondrial energy metabolism. (Wikipedia) Cardiolipin biosynthesis occurs mainly in the mitochondria, but there also exists an alternative synthesis route for CDP-diacylglycerol that takes place in the endoplasmic reticulum. This second route may supplement this pathway. All membrane-localized enzymes are coloured dark green in the image. First, dihydroxyacetone phosphate (or glycerone phosphate) from glycolysis is used by the cytosolic enzyme glycerol-3-phosphate dehydrogenase [NAD(+)] to synthesize sn-glycerol 3-phosphate. Second, the mitochondrial outer membrane enzyme glycerol-3-phosphate acyltransferase esterifies an acyl-group to the sn-1 position of sn-glycerol 3-phosphate to form 1-acyl-sn-glycerol 3-phosphate (lysophosphatidic acid or LPA). Third, the enzyme 1-acyl-sn-glycerol-3-phosphate acyltransferase converts LPA into phosphatidic acid (PA or 1,2-diacyl-sn-glycerol 3-phosphate) by esterifying an acyl-group to the sn-2 position of the glycerol backbone. PA is then transferred to the inner mitochondrial membrane to continue cardiolipin synthesis. Fourth, magnesium-dependent phosphatidate cytidylyltransferase catalyzes the conversion of PA into CDP-diacylglycerol. Fifth, CDP-diacylglycerol--glycerol-3-phosphate 3-phosphatidyltransferase synthesizes phosphatidylglycerophosphate (PGP). Sixth, phosphatidylglycerophosphatase and protein-tyrosine phosphatase dephosphorylates PGP to form phosphatidylglycerol (PG). Last, cardiolipin synthase catalyzes the synthesis of cardiolipin by transferring a phosphatidyl group from a second CDP-diacylglycerol to PG. It requires a divalent metal cation cofactor. Newly synthesized cardiolipins undergo remodeling, a process carried out by the enzyme tafazzin. A mutated tafazzin gene disrupts this post-synthetic remodeling and causes Barth syndrome (BTHS), an X-linked human disease (PMID: 16973164). BTHS patients seem to lack acyl specificity and consequently, many potential cardiolipin species can exist (PMID: 16226238).

## Steps
1. NADH + Dihydroxyacetone phosphate + Hydrogen Ion => NAD + Glycerol 3-phosphate; catalyst: Glycerol-3-phosphate dehydrogenase [NAD(+)], cytoplasmic (GPD1)
2. Isododecanoyl-CoA + Glycerol 3-phosphate => Coenzyme A + LPA(i-12:0/0:0); catalyst: Glycerol-3-phosphate acyltransferase 1, mitochondrial (GPAM)
3. LPA(i-12:0/0:0) + Isoheptadecanoyl-CoA => Coenzyme A + PA(i-12:0/i-17:0); catalyst: 1-acyl-sn-glycerol-3-phosphate acyltransferase epsilon (AGPAT5)
4. Cytidine triphosphate + PA(i-12:0/i-17:0) => CDP-DG(i-12:0/i-17:0) + Pyrophosphate; catalyst: Phosphatidate cytidylyltransferase 2 (CDS2); EC 2.7.7.41
5. CDP-DG(i-12:0/i-17:0) + Glycerol 3-phosphate => Cytidine monophosphate + PGP(i-12:0/i-17:0); catalyst: CDP-diacylglycerol--glycerol-3-phosphate 3-phosphatidyltransferase, mitochondrial (PGS1); EC 2.7.8.5
6. PGP(i-12:0/i-17:0) + Water => PG(i-12:0/i-17:0) + Phosphate; catalyst: Phosphatidylglycerophosphatase and protein-tyrosine phosphatase 1 (PTPMT1)
7. PG(i-12:0/i-17:0) + CDP-DG(i-22:0/a-25:0) => Cytidine monophosphate + CL(i-12:0/i-17:0/i-22:0/a-25:0); catalyst: Cardiolipin synthase (CRLS1)

## Linked pathways
Glycolysis via Dihydroxyacetone phosphate

## Proteins
Phosphatidate cytidylyltransferase 2 (CDS2, O95674); Cardiolipin synthase (CRLS1, Q9UJA2); CDP-diacylglycerol--glycerol-3-phosphate 3-phosphatidyltransferase, mitochondrial (PGS1, Q32NB8); Glycerol-3-phosphate acyltransferase 1, mitochondrial (GPAM, Q9HCL2); Glycerol-3-phosphate dehydrogenase [NAD(+)], cytoplasmic (GPD1, P21695); Phosphatidylglycerophosphatase and protein-tyrosine phosphatase 1 (PTPMT1, Q8WUK0); 1-acyl-sn-glycerol-3-phosphate acyltransferase epsilon (AGPAT5, Q9NUQ2)

## Metabolites
CDP-DG(i-12:0/i-17:0); CDP-DG(i-22:0/a-25:0); CL(i-12:0/i-17:0/i-22:0/a-25:0); Coenzyme A; Cytidine monophosphate; Cytidine triphosphate; Dihydroxyacetone phosphate; Glycerol 3-phosphate; Hydrogen Ion; Isododecanoyl-CoA; Isoheptadecanoyl-CoA; LPA(i-12:0/0:0); NAD; NADH; PA(i-12:0/i-17:0); PG(i-12:0/i-17:0); PGP(i-12:0/i-17:0); Phosphate; Pyrophosphate; Water

## References
PMID 16678169, PMID 21173190, PMID 22409430, PMID 18238778, PMID 16460752, PMID 24549054, PMID 7772607, PMID 14702039, PMID 17974005